2130.41 (emmamglass/PATHGENN): genome-scale metabolic model of Ureaplasma urealyticum
File 2130.41.sbml in the GitHub repository emmamglass/PATHGENN.

The model has 499 reactions, 545 metabolites and 117 genes. Metabolites by compartment: cytosol 492, extracellular 53.
The model file names no subsystems; reactions are grouped by the subsystem or pathway that their identifiers have in BiGG, VMH, KEGG or MetaCyc, so a group may be only a fragment of its pathway.

Subsystems (reactions, genes):
- Reactions with no subsystem: 83, 11
- Exchange and demand reactions: 54, 0
- Transport: 47, 0
- Pyrimidine metabolism: 45, 16
- Purine metabolism: 42, 23
- One carbon pool by folate: 10, 5
- Cysteine and methionine metabolism: 10, 7
- Glycolysis / Gluconeogenesis: 10, 10
- Nicotinate and nicotinamide metabolism: 9, 8
- Drug metabolism - other enzymes: 9, 6
- Peptidoglycan biosynthesis: 9, 1
- Pentose phosphate pathway: 7, 6
- Fatty acid elongation: 7, 1
- Glutathione metabolism: 6, 3
- Lysine biosynthesis: 6, 1
- Phenylalanine metabolism: 6, 2
- Valine, leucine and isoleucine degradation: 6, 1
- Glycerophospholipid metabolism: 6, 4
- Terpenoid backbone biosynthesis: 5, 1
- Pantothenate and CoA biosynthesis: 5, 1
- Porphyrin and chlorophyll metabolism: 4, 6
- Glycerolipid metabolism: 4, 2
- Galactose metabolism: 4, 1
- Folate biosynthesis: 4, 1
- Amino sugar and nucleotide sugar metabolism: 4, 0
- Selenocompound metabolism: 3, 6
- Alanine, aspartate and glutamate metabolism: 3, 2
- Fructose and mannose metabolism: 3, 3
- Taurine and hypotaurine metabolism: 3, 3
- Glycine, serine and threonine metabolism: 3, 3
- Riboflavin metabolism: 3, 4
- muropeptide degradation: 3, 0
- Tryptophan metabolism: 3, 0
- Phenylalanine, tyrosine and tryptophan biosynthesis: 2, 2
- Carbon fixation in photosynthetic organisms: 2, 2
- Thiamine metabolism: 2, 3
- Vitamin B6 metabolism: 2, 1
- Aminoacyl-tRNA biosynthesis: 2, 3
- Propanoate metabolism: 2, 2
- Methane metabolism: 2, 2
- Glyoxylate and dicarboxylate metabolism: 2, 1
- Pyruvate metabolism: 2, 2
- Arachidonic acid metabolism: 2, 1
- capsaicin biosynthesis: 2, 0
- D-Glutamine and D-glutamate metabolism: 2, 0
- pyoverdine I biosynthesis: 2, 0
- archaetidylserine and archaetidylethanolamine biosynthesis: 2, 0
- superpathway of pyrimidine deoxyribonucleotides de novo biosynthesis (E. coli): 2, 0
- nitrogen fixation II (flavodoxin): 2, 0
- Biosynthesis of ansamycins: 1, 1
- molybdenum cofactor biosynthesis: 1, 2
- Sulfur metabolism: 1, 1
- Cyanoamino acid metabolism: 1, 1
- glycerol degradation V: 1, 1
- Aminobenzoate degradation: 1, 1
- Fatty Acid Degradation: 1, 1
- beta-Alanine metabolism: 1, 1
- unsaturated, even numbered fatty acid beta-oxidation: 1, 1
- Ubiquinone and other terpenoid-quinone biosynthesis: 1, 1
- Nitrogen metabolism: 1, 1
- iron reduction and absorption: 1, 0
- poly(ribitol phosphate) wall teichoic acid biosynthesis I (B. subtilis): 1, 0
- 2-amino-3-carboxymuconate semialdehyde degradation to glutaryl-CoA: 1, 0
- indole-3-acetate degradation: 1, 0
- Valine, leucine and isoleucine biosynthesis: 1, 0
- nitrogen fixation I (ferredoxin): 1, 0
- Pentose and glucuronate interconversions: 1, 0
- mevalonate pathway II (archaea): 1, 0
- orthanilate degradation: 1, 0
- L-lysine biosynthesis I: 1, 0
- L-lysine degradation XI (mammalian): 1, 0
- L-methionine biosynthesis IV (archaea): 1, 0
- nitrate reduction I (denitrification): 1, 0
- nitrite-dependent anaerobic methane oxidation: 1, 0
- anhydromuropeptides recycling II: 1, 0
- Benzoate degradation: 1, 0
- Tyrosine metabolism: 1, 0
- Bisphenol degradation: 1, 0
- oxalate degradation I: 1, 0
- L-lysine degradation IX: 1, 0
- toluene degradation IV (aerobic) (via catechol): 1, 0
- superpathway of purine nucleotides de novo biosynthesis II: 1, 0
- Monoterpenoid biosynthesis: 1, 0
- D-Alanine metabolism: 1, 0
- Carbon fixation pathways in prokaryotes: 1, 0
- enterobacterial common antigen biosynthesis: 1, 0
- L-leucine degradation I: 1, 0
- 4-aminophenol degradation: 1, 0
- L-isoleucine biosynthesis V: 1, 0
- hydrogen production I: 1, 0

Biomass reaction Biomass Reaction: 0.4 Protein biosynthesis + 0.15 RNA transcription + 0.05 DNA replication + 0.05 Lipid + 0.2 Cell Wall polymer + 0.2 Cofactor Pool + 20 H2O + 20 ATP => Biomass + 20 ADP + 20 Phosphate